# Cardiolipin Biosynthesis CL(18:1(11Z)/18:1(11Z)/20:0/20:0) (SMP0081767, PW082783)

Organism: Arabidopsis thaliana
Category: Metabolite Pathway / Metabolic

## Description
Cardiolipin (CL) is an important component of the inner mitochondrial membrane, and it is essential for the optimal function of numerous enzymes that are involved in mitochondrial energy metabolism (Wikipedia). Cardiolipin biosynthesis occurs mainly in the mitochondria. All membrane-localized enzymes are coloured dark green in the image. First, dihydroxyacetone phosphate (or glycerone phosphate) from glycolysis is used by the chloroplastic enzyme glycerol-3-phosphate dehydrogenase [NAD(+)] to synthesize sn-glycerol 3-phosphate. Second, the mitochondrial enzyme glycerol-3-phosphate acyltransferase esterifies an acyl-group to the sn-1 position of sn-glycerol 3-phosphate to form 1-acyl-sn-glycerol 3-phosphate (lysophosphatidic acid or LPA). Third, the enzyme 1-acyl-sn-glycerol-3-phosphate acyltransferase converts LPA into phosphatidic acid (PA or 1,2-diacyl-sn-glycerol 3-phosphate) by esterifying an acyl-group to the sn-2 position of the glycerol backbone. PA is then transferred to the inner mitochondrial membrane to continue cardiolipin synthesis. Fourth, magnesium-dependent phosphatidate cytidylyltransferase catalyzes the conversion of PA into CDP-diacylglycerol. Fifth, CDP-diacylglycerol--glycerol-3-phosphate 3-phosphatidyltransferase synthesizes phosphatidylglycerophosphate (PGP). Sixth, phosphatidylglycerophosphatase and protein-tyrosine phosphatase dephosphorylates PGP to form phosphatidylglycerol (PG). Last, cardiolipin synthase catalyzes the synthesis of cardiolipin by transferring a phosphatidyl group from a second CDP-diacylglycerol to PG. It requires a divalent metal cation cofactor.

## Reactions and transport
1. NADH + Dihydroxyacetone phosphate + Hydrogen Ion => NAD + Glycerol 3-phosphate; enzyme: Glycerol-3-phosphate dehydrogenase [NAD(+)], chloroplastic (DHAPRD)
2. Glycerol 3-phosphate + cis-Vaccenoyl-CoA => Coenzyme A + LPA(18:1(11Z)/0:0); enzyme: glycerol-3-phosphate acyltransferase 1 (GPAT1)
3. LPA(18:1(11Z)/0:0) + cis-Vaccenoyl-CoA => Coenzyme A + PA(18:1(11Z)/18:1(11Z)); enzyme: 1-acyl-sn-glycerol-3-phosphate acyltransferase 3 (LPAT3)
4. Transport: PA(18:1(11Z)/18:1(11Z)) [Mitochondrial Outer Membrane] => PA(18:1(11Z)/18:1(11Z)) [Mitochondrial Inner Membrane]
5. Cytidine triphosphate + PA(18:1(11Z)/18:1(11Z)) => Pyrophosphate + CDP-DG(18:1(11Z)/18:1(11Z)); enzyme: Phosphatidate cytidylyltransferase 1 (CDS1); EC 2.7.7.41
6. CDP-DG(18:1(11Z)/18:1(11Z)) + Glycerol 3-phosphate => Cytidine monophosphate + PGP(18:1(11Z)/18:1(11Z)); enzyme: CDP-diacylglycerol--glycerol-3-phosphate 3-phosphatidyltransferase 1, chloroplastic (PGP1); EC 2.7.8.5
7. Water + PGP(18:1(11Z)/18:1(11Z)) => Phosphate + PG(18:1(11Z)/18:1(11Z)); enzyme: Putative dual specificity protein phosphatase DSP8 (AT2G35680)
8. CDP-DG(20:0/20:0) + PG(18:1(11Z)/18:1(11Z)) => Cytidine monophosphate + CL(18:1(11Z)/18:1(11Z)/20:0/20:0); enzyme: Cardiolipin synthase (CMP-forming), mitochondrial (CLS)

## Linked pathways
Glycolysis via Dihydroxyacetone phosphate

## Proteins
Cardiolipin synthase (CMP-forming), mitochondrial (CLS, Q93YW7); Phosphatidate cytidylyltransferase 1 (CDS1, O04928); 1-acyl-sn-glycerol-3-phosphate acyltransferase 3 (LPAT3, Q9SYC8); Putative dual specificity protein phosphatase DSP8 (AT2G35680, Q9ZQP1); glycerol-3-phosphate acyltransferase 1 (GPAT1, Q9SHJ5); CDP-diacylglycerol--glycerol-3-phosphate 3-phosphatidyltransferase 1, chloroplastic (PGP1, O80952); Glycerol-3-phosphate dehydrogenase [NAD(+)] 1, chloroplastic (DHAPRD, Q9SCX9)

## Metabolites
CDP-DG(18:1(11Z)/18:1(11Z)); CDP-DG(20:0/20:0); CL(18:1(11Z)/18:1(11Z)/20:0/20:0); Coenzyme A; Cytidine monophosphate; Cytidine triphosphate; Dihydroxyacetone phosphate; Glycerol 3-phosphate; Hydrogen Ion; LPA(18:1(11Z)/0:0); NAD; NADH; PA(18:1(11Z)/18:1(11Z)); PG(18:1(11Z)/18:1(11Z)); PGP(18:1(11Z)/18:1(11Z)); Phosphate; Pyrophosphate; Water; cis-Vaccenoyl-CoA

## References
PMID 22409430, PMID 22303259, PMID 9628582, PMID 27862469, PMID 14593172, PMID 12897259, PMID 11130712, PMID 14993207, PMID 9085581, PMID 12068104, PMID 10617197